SRR9219868.asm1 (Gibbons-Lab/2021_microbiome_course_data): PEP-dependent transporter
Organism: an organism or community that the file does not name
5 reactions and 15 genes.
The model file names no subsystems; reactions are grouped by the subsystem or pathway that their identifiers have in BiGG, VMH, KEGG or MetaCyc, so a group may be only a fragment of its pathway.

1. CELLBpts_2
   Cellobiose [extracellular space] + 2 H+ [cytosol] + Phosphoenolpyruvate [cytosol] → Cellobiose 6 phosphate C12H21O14P [cytosol] + Pyruvate [cytosol]
   Genes: k141_222_27 or (k141_222_27 and k141_222_28) or (k141_222_26 and k141_86_45 and k141_86_46) or (k141_222_27 and k141_86_44 and k141_86_46)

2. DACHpts
   Diacetylchitobiose [extracellular space] + Phosphoenolpyruvate [cytosol] → Diacetylchitobiose-6-phosphate [cytosol] + Pyruvate [cytosol]
   Genes: k141_222_28 and k141_86_44 and k141_86_45

3. GLCADpts
   Alpha D-glucose [extracellular space] + Phosphoenolpyruvate [cytosol] → Alpha-D-glucose 6 phosphate [cytosol] + Pyruvate [cytosol]
   Genes: k141_213_44 or k141_224_40 or (k141_224_40 and k141_231_14) or (k141_231_14 and k141_274_59)

4. D-sorbitol transport via PEP:Pyr PTS (SBTpts)
   Phosphoenolpyruvate [cytosol] + D-Sorbitol [extracellular space] → Pyruvate [cytosol] + D-Sorbitol 6-phosphate [cytosol]
   Genes: k141_231_13 or (k141_60_42 and k141_60_43) or (k141_60_41 and k141_60_42 and k141_60_43)

5. TGTpts
   Phosphoenolpyruvate [cytosol] + Tagatose [extracellular space] → Pyruvate [cytosol] + D-Tagatose 6-phosphate [cytosol]
   Genes: k141_16_23

Genes: k141_222_27, k141_222_28, k141_222_26, k141_86_45, k141_86_46, k141_86_44, k141_213_44, k141_224_40, k141_231_14, k141_274_59, k141_231_13, k141_60_42, k141_60_43, k141_60_41, k141_16_23